Glycolysis/gluconeogenesis in Clostridium culturomicsense CL 6
Subsystem of AGORA2 Clostridium culturomicsense CL 6, a genome-scale metabolic model of Clostridium culturomicsense CL 6, version 2.01. It holds 24 reactions and 28 genes.

1. alcohol dehydrogenase (ethanol) (ALCD2x), EC 1.1.1.1, 1.1.1.71
   Ethanol + Nicotinamide adenine dinucleotide <-> Acetaldehyde + proton + Nicotinamide adenine dinucleotide - reduced  (cytosol)
   Genes: Clostridium_culturomicsense_CL_6.RAST.CDS.536 or Clostridium_culturomicsense_CL_6.RAST.CDS.1487 or Clostridium_culturomicsense_CL_6.RAST.CDS.3454 or Clostridium_culturomicsense_CL_6.RAST.CDS.2938
   Rhea 25293; KEGG R00754; MetaNetX MNXR95725

2. Aldehyde Dehydrogenase (Acetaldehyde, NAD) (ALDD2x), EC 1.2.1.3, 1.2.1.5
   Acetaldehyde + Water + Nicotinamide adenine dinucleotide -> Acetate + 2 proton + Nicotinamide adenine dinucleotide - reduced  (cytosol)
   Genes: Clostridium_culturomicsense_CL_6.RAST.CDS.318
   Rhea 25297; KEGG R00710; MetaNetX MNXR95749

3. Enolase (ENO), EC 4.2.1.11
   D-Glycerate 2-phosphate <-> Water + Phosphoenolpyruvate  (cytosol)
   Genes: Clostridium_culturomicsense_CL_6.RAST.CDS.2041 or Clostridium_culturomicsense_CL_6.RAST.CDS.1642
   Rhea 10167; KEGG R00658; MetaNetX MNXR97932

4. Pyruvate Kinase (PYK), EC 2.7.1.40
   ADP + proton + Phosphoenolpyruvate -> ATP + Pyruvate  (cytosol)
   Genes: Clostridium_culturomicsense_CL_6.RAST.CDS.1182 or Clostridium_culturomicsense_CL_6.RAST.CDS.1643
   Rhea 18160; KEGG R00200; MetaNetX MNXR103371

5. Pyruvate,phosphate dikinase. (PPDK), EC 2.7.9.1
   ATP + hydrogenphosphate + Pyruvate -> AMP + proton + Phosphoenolpyruvate + Diphosphate  (cytosol)
   Genes: Clostridium_culturomicsense_CL_6.RAST.CDS.4078
   MetaNetX MNXR4389

6. fructose-1-phosphate kinase (FRUK), EC 2.7.1.56
   ATP + D-Fructose 1-phosphate -> ADP + D-Fructose 1,6-bisphosphate + proton  (cytosol)
   Genes: Clostridium_culturomicsense_CL_6.RAST.CDS.1115 and unknown gene
   MetaNetX MNXR2301

7. Fructose-Bisphosphate Aldolase (FBA), EC 4.1.2.13
   D-Fructose 1,6-bisphosphate <-> Dihydroxyacetone phosphate + Glyceraldehyde 3-phosphate  (cytosol)
   Genes: Clostridium_culturomicsense_CL_6.RAST.CDS.2029
   Rhea 14732; KEGG R01068; MetaNetX MNXR99459

8. Triose-Phosphate Isomerase (TPI), EC 5.3.1.1
   Dihydroxyacetone phosphate <-> Glyceraldehyde 3-phosphate  (cytosol)
   Genes: Clostridium_culturomicsense_CL_6.RAST.CDS.2043
   KEGG R01015; MetaNetX MNXR104918

9. glyceraldehyde-3-phosphate dehydrogenase (NADP+) irreversible (D_GLY3PRi)
   Glyceraldehyde 3-phosphate + Water + Nicotinamide adenine dinucleotide phosphate -> 3-Phospho-D-glycerate + 2 proton + Nicotinamide adenine dinucleotide phosphate - reduced  (cytosol)
   Genes: Clostridium_culturomicsense_CL_6.RAST.CDS.1984

10. Phosphoglycerate Kinase (PGK), EC 2.7.2.3
   3-Phospho-D-glycerate + ATP <-> 3-Phospho-D-glyceroyl phosphate + ADP  (cytosol)
   Genes: Clostridium_culturomicsense_CL_6.RAST.CDS.2044
   Rhea 14804; KEGG R01512; MetaNetX MNXR102538

11. Glyceraldehyde-3-Phosphate Dehydrogenase (GAPD), EC 1.2.1.12, 1.2.1.59
   Glyceraldehyde 3-phosphate + Nicotinamide adenine dinucleotide + hydrogenphosphate <-> 3-Phospho-D-glyceroyl phosphate + proton + Nicotinamide adenine dinucleotide - reduced  (cytosol)
   Genes: Clostridium_culturomicsense_CL_6.RAST.CDS.2045 or Clostridium_culturomicsense_CL_6.RAST.CDS.2157
   Rhea 10303; KEGG R01061; MetaNetX MNXR100040

12. Phosphoglycerate Mutase (PGM), EC 5.4.2.1, 5.4.2.11, 5.4.2.12
   D-Glycerate 2-phosphate <-> 3-Phospho-D-glycerate  (cytosol)
   Genes: Clostridium_culturomicsense_CL_6.RAST.CDS.2042
   Rhea 15904; KEGG R01518; MetaNetX MNXR102547

13. Fructose-Bisphosphatase (FBP), EC 3.1.3.11
   D-Fructose 1,6-bisphosphate + Water -> D-Fructose 6-phosphate + hydrogenphosphate  (cytosol)
   Genes: Clostridium_culturomicsense_CL_6.RAST.CDS.1751
   MetaNetX MNXR99465

14. beta-D-Glucose 6-phosphate ketol-isomerase (G6PI3), EC 5.3.1.9
   beta-D-glucose 6-phosphate <-> D-Fructose 6-phosphate  (cytosol)
   Genes: Clostridium_culturomicsense_CL_6.RAST.CDS.1688
   MetaNetX MNXR82946

15. Phosphofructokinase (PFK), EC 2.7.1.11
   ATP + D-Fructose 6-phosphate -> ADP + D-Fructose 1,6-bisphosphate + proton  (cytosol)
   Genes: Clostridium_culturomicsense_CL_6.RAST.CDS.3036 or Clostridium_culturomicsense_CL_6.RAST.CDS.1183
   MetaNetX MNXR102507

16. Glucose-6-Phosphate Isomerase (PGI), EC 5.3.1.9
   D-Glucose 6-phosphate <-> D-Fructose 6-phosphate  (cytosol)
   Genes: Clostridium_culturomicsense_CL_6.RAST.CDS.1688
   MetaNetX MNXR102535

17. aldose 1-epimerase (glucose), reversible (GALM1r), EC 5.1.3.3
   beta D-glucose <-> D-glucose  (cytosol)
   Genes: Clostridium_culturomicsense_CL_6.RAST.CDS.2450
   MetaNetX MNXR93728

18. Hexokinase (D-Glucose:ATP) (HEX1), EC 2.7.1.1, 2.7.1.2
   ATP + D-glucose -> ADP + D-Glucose 6-phosphate + proton  (cytosol)
   Genes: Clostridium_culturomicsense_CL_6.RAST.CDS.3023
   Rhea 17828; KEGG R00299; MetaNetX MNXR100612

19. alpha-D-Glucose 6-phosphate ketol-isomerase (G6PI), EC 5.3.1.9
   D-Glucose 6-phosphate <-> beta-D-glucose 6-phosphate  (cytosol)
   Genes: Clostridium_culturomicsense_CL_6.RAST.CDS.1688
   MetaNetX MNXR69084

20. glucose-1-phosphate adenylyltransferase (GLGC), EC 2.7.7.27
   ATP + D-Glucose 1-phosphate + proton -> ADP alpha-D-glucoside(2-) + Diphosphate  (cytosol)
   Genes: Clostridium_culturomicsense_CL_6.RAST.CDS.3483 and Clostridium_culturomicsense_CL_6.RAST.CDS.3484
   MetaNetX MNXR33815

21. ATPD-glucose 6-phosphotransferase (HEXb), EC 2.7.1.1
   ATP + beta D-glucose -> ADP + beta-D-glucose 6-phosphate + proton  (cytosol)
   Genes: Clostridium_culturomicsense_CL_6.RAST.CDS.3023
   MetaNetX MNXR5673

22. pyruvate dehydrogenase (dihydrolipoamide dehydrogenase) (PDHc), EC 1.8.1.4
   dihydrolipoamide + Nicotinamide adenine dinucleotide -> proton + lipoamide + Nicotinamide adenine dinucleotide - reduced  (cytosol)
   Genes: Clostridium_culturomicsense_CL_6.RAST.CDS.3182 or Clostridium_culturomicsense_CL_6.RAST.CDS.606
   MetaNetX MNXR55548

23. Phosphofructokinase (PFK_2), EC 2.7.1.11
   ATP + D-Tagatose 6-phosphate -> ADP + proton + D-Tagatose 1,6-biphosphate  (cytosol)
   Genes: (Clostridium_culturomicsense_CL_6.RAST.CDS.1115 and unknown gene) or (Clostridium_culturomicsense_CL_6.RAST.CDS.1183 or Clostridium_culturomicsense_CL_6.RAST.CDS.3036)
   MetaNetX MNXR4173

24. D-Glyceraldehyde:NAD+ Oxidoreductase Ec:1.2.1.3 (r0392)
   D-Glyceraldehyde + Water + Nicotinamide adenine dinucleotide <-> D-glycerate + 2 proton + Nicotinamide adenine dinucleotide - reduced  (cytosol)
   Genes: Clostridium_culturomicsense_CL_6.RAST.CDS.318
   MetaNetX MNXR2740

Genes: Clostridium_culturomicsense_CL_6.RAST.CDS.536, Clostridium_culturomicsense_CL_6.RAST.CDS.1487, Clostridium_culturomicsense_CL_6.RAST.CDS.3454, Clostridium_culturomicsense_CL_6.RAST.CDS.2938, Clostridium_culturomicsense_CL_6.RAST.CDS.318, Clostridium_culturomicsense_CL_6.RAST.CDS.1984, Clostridium_culturomicsense_CL_6.RAST.CDS.2041, Clostridium_culturomicsense_CL_6.RAST.CDS.1642, Clostridium_culturomicsense_CL_6.RAST.CDS.2029, Clostridium_culturomicsense_CL_6.RAST.CDS.1751, Clostridium_culturomicsense_CL_6.RAST.CDS.1115, Clostridium_culturomicsense_CL_6.RAST.CDS.1688, Clostridium_culturomicsense_CL_6.RAST.CDS.2450, Clostridium_culturomicsense_CL_6.RAST.CDS.2045, Clostridium_culturomicsense_CL_6.RAST.CDS.2157, Clostridium_culturomicsense_CL_6.RAST.CDS.3483, Clostridium_culturomicsense_CL_6.RAST.CDS.3484, Clostridium_culturomicsense_CL_6.RAST.CDS.3023, Clostridium_culturomicsense_CL_6.RAST.CDS.3182, Clostridium_culturomicsense_CL_6.RAST.CDS.606, Clostridium_culturomicsense_CL_6.RAST.CDS.3036, Clostridium_culturomicsense_CL_6.RAST.CDS.1183, Clostridium_culturomicsense_CL_6.RAST.CDS.2044, Clostridium_culturomicsense_CL_6.RAST.CDS.2042, Clostridium_culturomicsense_CL_6.RAST.CDS.4078, Clostridium_culturomicsense_CL_6.RAST.CDS.1182, Clostridium_culturomicsense_CL_6.RAST.CDS.1643, Clostridium_culturomicsense_CL_6.RAST.CDS.2043